Cardiolipin Biosynthesis CL(18:1(11Z)/18:1(9Z)/20:4(5Z,8Z,11Z,14Z)/18:1(9Z)) (SMP0094106, PW095127)

Organism: Rattus norvegicus
Category: Metabolic

Summary:
Cardiolipin (CL) is an important component of the inner mitochondrial membrane where it constitutes about 20% of the total lipid composition. It is essential for the optimal function of numerous enzymes that are involved in mitochondrial energy metabolism (Wikipedia). Cardiolipin biosynthesis occurs mainly in the mitochondria, but there also exists an alternative synthesis route for CDP-diacylglycerol that takes place in the endoplasmic reticulum. This second route may supplement this pathway. All membrane-localized enzymes are coloured dark green in the image. First, dihydroxyacetone phosphate (or glycerone phosphate) from glycolysis is used by the cytosolic enzyme glycerol-3-phosphate dehydrogenase [NAD(+)] to synthesize sn-glycerol 3-phosphate. Second, the mitochondrial outer membrane enzyme glycerol-3-phosphate acyltransferase esterifies an acyl-group to the sn-1 position of sn-glycerol 3-phosphate to form 1-acyl-sn-glycerol 3-phosphate (lysophosphatidic acid or LPA). Third, the enzyme 1-acyl-sn-glycerol-3-phosphate acyltransferase converts LPA into phosphatidic acid (PA or 1,2-diacyl-sn-glycerol 3-phosphate) by esterifying an acyl-group to the sn-2 position of the glycerol backbone. PA is then transferred to the inner mitochondrial membrane to continue cardiolipin synthesis. Fourth, magnesium-dependent phosphatidate cytidylyltransferase catalyzes the conversion of PA into CDP-diacylglycerol. Fifth, CDP-diacylglycerol--glycerol-3-phosphate 3-phosphatidyltransferase synthesizes phosphatidylglycerophosphate (PGP). Sixth, phosphatidylglycerophosphatase and protein-tyrosine phosphatase dephosphorylates PGP to form phosphatidylglycerol (PG). Last, cardiolipin synthase catalyzes the synthesis of cardiolipin by transferring a phosphatidyl group from a second CDP-diacylglycerol to PG. It requires a divalent metal cation cofactor.

Proteins:
Phosphatidate cytidylyltransferase (Cds2, G3V8W2); Phosphatidylglycerophosphatase and protein-tyrosine phosphatase 1 (Ptpmt1, G3V7B6); CDP-diacylglycerol--glycerol-3-phosphate 3-phosphatidyltransferase (Pgs1, D4A5W8); Cardiolipin synthase (CMP-forming) (Crls1, Q5U2V5); Glycerol-3-phosphate dehydrogenase [NAD(+)] (Gpd1l, D3ZAP9); Glycerol-3-phosphate acyltransferase 2, mitochondrial (Gpat2, D3ZI76); 1-acylglycerol-3-phosphate O-acyltransferase 1

Metabolites:
CDP-DG(18:1(11Z)/18:1(9Z)); CDP-DG(20:4(5Z,8Z,11Z,14Z)/18:1(9Z)); CL(18:1(11Z)/18:1(9Z)/20:4(5Z,8Z,11Z,14Z)/18:1(9Z)); Coenzyme A; Cytidine monophosphate; Cytidine triphosphate; Dihydroxyacetone phosphate; Glycerol 3-phosphate; Hydrogen Ion; LPA(18:1(11Z)/0:0); NAD; NADH; Oleoyl-CoA; PA(18:1(11Z)/18:1(9Z)); PG(18:1(11Z)/18:1(9Z)); PGP(18:1(11Z)/18:1(9Z)); Phosphate; Pyrophosphate; Water; cis-Vaccenoyl-CoA

Steps:
1. NADH + Dihydroxyacetone phosphate + Hydrogen Ion => NAD + Glycerol 3-phosphate; enzyme: Glycerol-3-phosphate dehydrogenase [NAD(+)], cytoplasmic (Gpd1l)
2. Glycerol 3-phosphate + cis-Vaccenoyl-CoA => Coenzyme A + LPA(18:1(11Z)/0:0); enzyme: Glycerol-3-phosphate acyltransferase 2, mitochondrial (Gpat2)
3. Oleoyl-CoA + LPA(18:1(11Z)/0:0) => Coenzyme A + PA(18:1(11Z)/18:1(9Z)); enzyme: 1-acylglycerol-3-phosphate O-acyltransferase 1
4. Transport: PA(18:1(11Z)/18:1(9Z)) [Mitochondrial Outer Membrane] => PA(18:1(11Z)/18:1(9Z)) [Mitochondrial Inner Membrane]
5. Cytidine triphosphate + PA(18:1(11Z)/18:1(9Z)) => CDP-DG(18:1(11Z)/18:1(9Z)) + Pyrophosphate; enzyme: Phosphatidate cytidylyltransferase (Cds2); EC 2.7.7.41
6. CDP-DG(18:1(11Z)/18:1(9Z)) + Glycerol 3-phosphate => Cytidine monophosphate + PGP(18:1(11Z)/18:1(9Z)); enzyme: CDP-diacylglycerol--glycerol-3-phosphate 3-phosphatidyltransferase (Pgs1); EC 2.7.8.5
7. PGP(18:1(11Z)/18:1(9Z)) + Water => PG(18:1(11Z)/18:1(9Z)) + Phosphate; enzyme: Phosphatidylglycerophosphatase and protein-tyrosine phosphatase 1 (Ptpmt1)
8. CDP-DG(20:4(5Z,8Z,11Z,14Z)/18:1(9Z)) + PG(18:1(11Z)/18:1(9Z)) => Cytidine monophosphate + CL(18:1(11Z)/18:1(9Z)/20:4(5Z,8Z,11Z,14Z)/18:1(9Z)); enzyme: Cardiolipin synthase (CMP-forming) (Crls1)

Linked pathways:
Glycolysis via Dihydroxyacetone phosphate